Beta oxidation of even-chain fatty acids (peroxisomal) in Homo sapiens
Subsystem of ecModel_batch (SysBioChalmers/EnzymeConstrained_humanModels), a genome-scale metabolic model of Homo sapiens. It holds 56 reactions and 9 genes.

reaction | equation | compartment | EC | gene rule | PMID
HMR 3053 | 12,15,18,21-tetracosatetraenoyl-CoA + 11 CoA + 11 H2O + 11 NAD+ + 7 O2 => 12 acetyl-CoA + 11 H+ + 7 H2O2 + 11 NADH | peroxisome | - | - | -
HMR 3055 | (9Z,12Z,15Z,18Z)-tetracosatetraenoyl-CoA + 11 CoA + 11 H2O + 11 NAD+ + 11 O2 => 12 acetyl-CoA + 3 H+ + 11 H2O2 + 11 NADH | peroxisome | - | - | -
(arm) | hexacosanoyl-CoA + O2 => pmet_HMR_3057 | peroxisome | - | ACOX3 or ACOX1 | -
(No1) | 12.8601 prot_O15254 [extracellular] + pmet_HMR_3057 [peroxisome] => (2E)-hexacosenoyl-CoA [peroxisome] + H2O2 [peroxisome] | several | - | ACOX3 | -
(No2) | 12.8601 prot_Q15067 [extracellular] + pmet_HMR_3057 [peroxisome] => (2E)-hexacosenoyl-CoA [peroxisome] + H2O2 [peroxisome] | several | - | ACOX1 | -
(arm) | O2 + tetracosanoyl-CoA => pmet_HMR_3062 | peroxisome | - | ACOX3 or ACOX1 | -
(No1) | 12.8601 prot_O15254 [extracellular] + pmet_HMR_3062 [peroxisome] => (2E)-tetracosenoyl-CoA [peroxisome] + H2O2 [peroxisome] | several | - | ACOX3 | -
(No1) | (2E)-tetracosenoyl-CoA [peroxisome] + H2O [peroxisome] + 1.5288e-07 prot_P40939 [extracellular] + 1.5288e-07 prot_Q08426 [extracellular] + 1.5288e-07 prot_P42126 [extracellular] + 1.5288e-07 prot_O75521 [extracellular] => 3-hydroxytetracosanoyl-CoA [peroxisome] | several | - | HADHA and EHHADH and ECI1 and ECI2 | -
(No1) | 3-hydroxytetracosanoyl-CoA [peroxisome] + NAD+ [peroxisome] + 1.5288e-07 prot_Q08426 [extracellular] + 1.5288e-07 prot_P09110 [extracellular] + 1.5288e-07 prot_P51659 [extracellular] => 3-oxotetracosanoyl-CoA [peroxisome] + H+ [peroxisome] + NADH [peroxisome] | several | - | ACAA1 and EHHADH and HSD17B4 | -
(No1) | 3-oxotetracosanoyl-CoA [peroxisome] + CoA [peroxisome] + 1.8769e-05 prot_P09110 [extracellular] + 1.8769e-05 prot_Q9ULV0 [extracellular] => acetyl-CoA [peroxisome] + docosanoyl-CoA [peroxisome] | several | - | ACAA1 and MYO5B | -
(arm) | docosanoyl-CoA + O2 => pmet_HMR_3066 | peroxisome | - | ACOX3 or ACOX1 | -
(No1) | 12.8601 prot_O15254 [extracellular] + pmet_HMR_3066 [peroxisome] => (2E)-docosenoyl-CoA [peroxisome] + H2O2 [peroxisome] | several | - | ACOX3 | -
(No2) | 12.8601 prot_Q15067 [extracellular] + pmet_HMR_3066 [peroxisome] => (2E)-docosenoyl-CoA [peroxisome] + H2O2 [peroxisome] | several | - | ACOX1 | -
(No2) | 12.8601 prot_Q15067 [extracellular] + pmet_HMR_3062 [peroxisome] => (2E)-tetracosenoyl-CoA [peroxisome] + H2O2 [peroxisome] | several | - | ACOX1 | -
(arm) | eicosanoyl-CoA + O2 => pmet_HMR_3070 | peroxisome | - | ACOX3 or ACOX1 | -
(No1) | 12.8601 prot_O15254 [extracellular] + pmet_HMR_3070 [peroxisome] => (2E)-eicosenoyl-CoA [peroxisome] + H2O2 [peroxisome] | several | - | ACOX3 | -
(No2) | 12.8601 prot_Q15067 [extracellular] + pmet_HMR_3070 [peroxisome] => (2E)-eicosenoyl-CoA [peroxisome] + H2O2 [peroxisome] | several | - | ACOX1 | -
(arm) | O2 + stearoyl-CoA => pmet_HMR_3074 | peroxisome | - | ACOX3 or ACOX1 | -
(No1) | 12.8601 prot_O15254 [extracellular] + pmet_HMR_3074 [peroxisome] => (2E)-octadecenoyl-CoA [peroxisome] + H2O2 [peroxisome] | several | - | ACOX3 | -
(No2) | 12.8601 prot_Q15067 [extracellular] + pmet_HMR_3074 [peroxisome] => (2E)-octadecenoyl-CoA [peroxisome] + H2O2 [peroxisome] | several | - | ACOX1 | -
(arm) | O2 + palmitoyl-CoA => pmet_HMR_3078 | peroxisome | - | ACOX3 or ACOX1 | -
(No1) | 3.5613e-06 prot_O15254 [extracellular] + pmet_HMR_3078 [peroxisome] => (2E)-hexadecenoyl-CoA [peroxisome] + H2O2 [peroxisome] | several | - | ACOX3 | -
(No1) | (2E)-hexadecenoyl-CoA [peroxisome] + H2O [peroxisome] + 1.5288e-07 prot_P40939 [extracellular] + 1.5288e-07 prot_Q08426 [extracellular] + 1.5288e-07 prot_P42126 [extracellular] + 1.5288e-07 prot_O75521 [extracellular] => (S)-3-hydroxyhexadecanoyl-CoA [peroxisome] | several | - | HADHA and EHHADH and ECI1 and ECI2 | -
(No1) | (S)-3-hydroxyhexadecanoyl-CoA [peroxisome] + NAD+ [peroxisome] + 1.5288e-07 prot_Q08426 [extracellular] + 1.5288e-07 prot_P09110 [extracellular] + 1.5288e-07 prot_P51659 [extracellular] => 3-oxopalmitoyl-CoA [peroxisome] + H+ [peroxisome] + NADH [peroxisome] | several | - | ACAA1 and EHHADH and HSD17B4 | -
(No1) | 3-oxopalmitoyl-CoA [peroxisome] + CoA [peroxisome] + 1.8769e-05 prot_P09110 [extracellular] + 1.8769e-05 prot_Q9ULV0 [extracellular] => acetyl-CoA [peroxisome] + myristoyl-CoA [peroxisome] | several | - | ACAA1 and MYO5B | -
(arm) | myristoyl-CoA + O2 => pmet_HMR_3082 | peroxisome | - | ACOX3 or ACOX1 | -
(No1) | 12.8601 prot_O15254 [extracellular] + pmet_HMR_3082 [peroxisome] => (2E)-tetradecenoyl-CoA [peroxisome] + H2O2 [peroxisome] | several | - | ACOX3 | -
(No1) | (2E)-tetradecenoyl-CoA [peroxisome] + H2O [peroxisome] + 1.5288e-07 prot_P40939 [extracellular] + 1.5288e-07 prot_Q08426 [extracellular] + 1.5288e-07 prot_P42126 [extracellular] + 1.5288e-07 prot_O75521 [extracellular] => (S)-3-hydroxytetradecanoyl-CoA [peroxisome] | several | - | HADHA and EHHADH and ECI1 and ECI2 | -
(No1) | (S)-3-hydroxytetradecanoyl-CoA [peroxisome] + NAD+ [peroxisome] + 1.5288e-07 prot_Q08426 [extracellular] + 1.5288e-07 prot_P09110 [extracellular] + 1.5288e-07 prot_P51659 [extracellular] => 3-oxotetradecanoyl-CoA [peroxisome] + H+ [peroxisome] + NADH [peroxisome] | several | - | ACAA1 and EHHADH and HSD17B4 | -
(No1) | 3-oxotetradecanoyl-CoA [peroxisome] + CoA [peroxisome] + 1.8769e-05 prot_P09110 [extracellular] + 1.8769e-05 prot_Q9ULV0 [extracellular] => acetyl-CoA [peroxisome] + lauroyl-CoA [peroxisome] | several | - | ACAA1 and MYO5B | -
(arm) | lauroyl-CoA + O2 => pmet_HMR_3086 | peroxisome | - | ACOX3 or ACOX1 | -
(No1) | 12.8601 prot_O15254 [extracellular] + pmet_HMR_3086 [peroxisome] => (2E)-dodecenoyl-CoA [peroxisome] + H2O2 [peroxisome] | several | - | ACOX3 | -
(No1) | (2E)-dodecenoyl-CoA [peroxisome] + H2O [peroxisome] + 1.5288e-07 prot_P40939 [extracellular] + 1.5288e-07 prot_Q08426 [extracellular] + 1.5288e-07 prot_P42126 [extracellular] + 1.5288e-07 prot_O75521 [extracellular] => (S)-3-hydroxydodecanoyl-CoA [peroxisome] | several | - | HADHA and EHHADH and ECI1 and ECI2 | -
(No1) | (S)-3-hydroxydodecanoyl-CoA [peroxisome] + NAD+ [peroxisome] + 1.5288e-07 prot_Q08426 [extracellular] + 1.5288e-07 prot_P09110 [extracellular] + 1.5288e-07 prot_P51659 [extracellular] => 3-oxododecanoyl-CoA [peroxisome] + H+ [peroxisome] + NADH [peroxisome] | several | - | ACAA1 and EHHADH and HSD17B4 | -
(No1) | 3-oxododecanoyl-CoA [peroxisome] + CoA [peroxisome] + 1.8769e-05 prot_P09110 [extracellular] + 1.8769e-05 prot_Q9ULV0 [extracellular] => acetyl-CoA [peroxisome] + decanoyl-CoA [peroxisome] | several | - | ACAA1 and MYO5B | -
(arm) | decanoyl-CoA + O2 => pmet_HMR_3090 | peroxisome | - | ACOX3 or ACOX1 | -
(No1) | 0.00018155 prot_O15254 [extracellular] + pmet_HMR_3090 [peroxisome] => (2E)-decenoyl-CoA [peroxisome] + H2O2 [peroxisome] | several | - | ACOX3 | -
(No2) | 0.00018155 prot_Q15067 [extracellular] + pmet_HMR_3090 [peroxisome] => (2E)-decenoyl-CoA [peroxisome] + H2O2 [peroxisome] | several | - | ACOX1 | -
(No2) | 12.8601 prot_Q15067 [extracellular] + pmet_HMR_3086 [peroxisome] => (2E)-dodecenoyl-CoA [peroxisome] + H2O2 [peroxisome] | several | - | ACOX1 | -
(No2) | 12.8601 prot_Q15067 [extracellular] + pmet_HMR_3082 [peroxisome] => (2E)-tetradecenoyl-CoA [peroxisome] + H2O2 [peroxisome] | several | - | ACOX1 | -
(No2) | 3.5613e-06 prot_Q15067 [extracellular] + pmet_HMR_3078 [peroxisome] => (2E)-hexadecenoyl-CoA [peroxisome] + H2O2 [peroxisome] | several | - | ACOX1 | -
(arm) | O2 + octanoyl-CoA => pmet_HMR_3094 | peroxisome | - | ACOX3 or ACOX1 | -
(No1) | 8.0051e-05 prot_O15254 [extracellular] + pmet_HMR_3094 [peroxisome] => (2E)-octenoyl-CoA [peroxisome] + H2O2 [peroxisome] | several | - | ACOX3 | -
(No1) | (2E)-octenoyl-CoA [peroxisome] + H2O [peroxisome] + 1.5288e-07 prot_P40939 [extracellular] + 1.5288e-07 prot_Q08426 [extracellular] + 1.5288e-07 prot_P42126 [extracellular] + 1.5288e-07 prot_O75521 [extracellular] => (S)-hydroxyoctanoyl-CoA [peroxisome] | several | - | HADHA and EHHADH and ECI1 and ECI2 | -
(No1) | (S)-hydroxyoctanoyl-CoA [peroxisome] + NAD+ [peroxisome] + 1.5288e-07 prot_Q08426 [extracellular] + 1.5288e-07 prot_P09110 [extracellular] + 1.5288e-07 prot_P51659 [extracellular] => 3-oxooctanoyl-CoA [peroxisome] + H+ [peroxisome] + NADH [peroxisome] | several | - | ACAA1 and EHHADH and HSD17B4 | -
(No1) | 3-oxooctanoyl-CoA [peroxisome] + CoA [peroxisome] + 1.8769e-05 prot_P09110 [extracellular] + 1.8769e-05 prot_Q9ULV0 [extracellular] => acetyl-CoA [peroxisome] + hexanoyl-CoA [peroxisome] | several | - | ACAA1 and MYO5B | -
(arm) | hexanoyl-CoA + O2 => pmet_HMR_3098 | peroxisome | - | ACOX3 or ACOX1 | -
(No1) | 0.0031211 prot_O15254 [extracellular] + pmet_HMR_3098 [peroxisome] => (2E)-hexenoyl-CoA [peroxisome] + H2O2 [peroxisome] | several | - | ACOX3 | -
(No1) | (2E)-hexenoyl-CoA [peroxisome] + H2O [peroxisome] + 1.5288e-07 prot_P40939 [extracellular] + 1.5288e-07 prot_Q08426 [extracellular] + 1.5288e-07 prot_P42126 [extracellular] + 1.5288e-07 prot_O75521 [extracellular] => (S)-hydroxyhexanoyl-CoA [peroxisome] | several | - | HADHA and EHHADH and ECI1 and ECI2 | -
(No1) | (S)-hydroxyhexanoyl-CoA [peroxisome] + NAD+ [peroxisome] + 1.5288e-07 prot_Q08426 [extracellular] + 1.5288e-07 prot_P09110 [extracellular] + 1.5288e-07 prot_P51659 [extracellular] => 3-oxohexanoyl-CoA [peroxisome] + H+ [peroxisome] + NADH [peroxisome] | several | - | ACAA1 and EHHADH and HSD17B4 | -
(No1) | 3-oxohexanoyl-CoA [peroxisome] + CoA [peroxisome] + 1.8769e-05 prot_P09110 [extracellular] + 1.8769e-05 prot_Q9ULV0 [extracellular] => acetyl-CoA [peroxisome] + butyryl-CoA [peroxisome] | several | - | ACAA1 and MYO5B | -
(arm) | butyryl-CoA + O2 => pmet_HMR_3102 | peroxisome | - | ACOX3 or ACOX1 | -
(No1) | 0.0012346 prot_O15254 [extracellular] + pmet_HMR_3102 [peroxisome] => crotonyl-CoA [peroxisome] + H2O2 [peroxisome] | several | - | ACOX3 | -
(No2) | 0.0012346 prot_Q15067 [extracellular] + pmet_HMR_3102 [peroxisome] => crotonyl-CoA [peroxisome] + H2O2 [peroxisome] | several | - | ACOX1 | -
(No2) | 0.0031211 prot_Q15067 [extracellular] + pmet_HMR_3098 [peroxisome] => (2E)-hexenoyl-CoA [peroxisome] + H2O2 [peroxisome] | several | - | ACOX1 | -
(No2) | 8.0051e-05 prot_Q15067 [extracellular] + pmet_HMR_3094 [peroxisome] => (2E)-octenoyl-CoA [peroxisome] + H2O2 [peroxisome] | several | - | ACOX1 | -